A KEGG organism pathway
Organism: Ralstonia pseudosolanacearum RS 476 (Prokaryotes > Bacteria > Betaproteobacteria > Ralstonia)
Derived from the reference map by orthology, which does not show that the pathway is active here.
Only part of this genome's gene assignments is listed here.

[Interactions and regulation (reference wiring, genes placed by orthology)]
  CDC45_23010 [fhaB] is linked to Glycolipid (relation type not given).

[Genes]
  CDC45_13705: usher protein [K07347]
  CDC45_25155: hypothetical protein [K07347]
  CDC45_19080: HlyD family type I secretion periplasmic adaptor subunit [K11003]
  CDC45_19085: type I secretion system permease/ATPase [K11004]
  CDC45_03595: channel protein TolC [K12340]
  CDC45_19075: TolC family protein [K12340]
  CDC45_24975: TolC family protein [K12340]
  CDC45_23010: hemagglutinin [K15125]

This pathway is Pertussis - Ralstonia pseudosolanacearum RS 476.
KEGG pathway rpu05133
Class: Human Diseases > Infectious disease: bacterial
